Pathway: Pinene, camphor and geraniol degradation - Staphylococcus aureus subsp. aureus NCTC8325
KEGG pathway sao00907
Organism: Staphylococcus aureus subsp. aureus NCTC8325 (Prokaryotes > Bacteria > Bacilli > Staphylococcus)
The steps and any description are KEGG's general ones. This genome's genes are matched to them by orthology.
Class: Metabolism > Metabolism of terpenoids and polyketides

[Reactions]
- 7-Methyl-3-oxo-6-octenoyl-CoA => 5-Methylhex-4-enoyl-CoA. 7-Methyl-3-oxo-6-octenoyl-CoA + CoA <=> 5-Methylhex-4-enoyl-CoA + Acetyl-CoA (R08091, EC 2.3.1.16). Catalysed by acetyl-CoA acyltransferase: SAOUHSC_00195.
- 5-Methyl-3-oxo-4-hexenoyl-CoA => 3-Methylcrotonyl-CoA. 5-Methyl-3-oxo-4-hexenoyl-CoA + CoA <=> 3-Methylcrotonyl-CoA + Acetyl-CoA (R08095, EC 2.3.1.16). Catalysed by acetyl-CoA acyltransferase: SAOUHSC_00195.
